Polyprenyl Metabolism in an organism or community that the file does not name
Subsystem of SRR9220536.asm1 (Gibbons-Lab/2021_microbiome_course_data), a genome-scale metabolic model of an organism or community that the file does not name. It holds 6 reactions and 4 genes.
The model file names no subsystems; reactions are grouped by the subsystem or pathway that their identifiers have in BiGG, VMH, KEGG or MetaCyc, so a group may be only a fragment of its pathway.

1. HMEDS
   2-C-methyl-D-erythritol 2,4-cyclodiphosphate + 2 Reduced ferredoxin -> 2 Oxidized ferredoxin + H2O + Hmbpp c  (cytosol)
   Genes: k141_3_67

2. HMEDR
   2 H+ + Hmbpp c + NADH -> H2O + Isopentenyl diphosphate + NAD+  (cytosol)
   Genes: k141_105_195

3. Decaprenyl synthase (DPPS), EC 2.5.1.91
   Farnesyl diphosphate + 7 Isopentenyl diphosphate -> All trans Decaprenyl diphosphate + 7 Diphosphate  (cytosol)
   Genes: k141_105_335 or k141_155_170

4. Undecaprenyl-diphosphate synthase (UDPDPS)
   All trans Decaprenyl diphosphate + Isopentenyl diphosphate + H+ -> Diphosphate + Undecaprenyl diphosphate  (cytosol)
   Genes: k141_105_335

5. IPDPUDCT
   Geranylgeranyl diphosphate + 7 Isopentenyl diphosphate + H+ -> 7 Diphosphate + Undecaprenyl diphosphate  (cytosol)
   Genes: k141_105_335

6. 2C-methyl-D-erythritol 2,4 cyclodiphosphate dehydratase (MECDPDH)
   2-C-methyl-D-erythritol 2,4-cyclodiphosphate + H+ -> 1-hydroxy-2-methyl-2-(E)-butenyl 4-diphosphate + H2O  (cytosol)
   Genes: k141_3_67